AGORA2 Campylobacter coli 1417: Tetrahydrobiopterin metabolism
Organism: Campylobacter coli 1417
3 reactions and 3 genes.

1. 6, 7-Dihydropteridine Reductase, EC 1.5.1.34
   6,7-dihydrobiopterin + proton + Nicotinamide adenine dinucleotide - reduced → Nicotinamide adenine dinucleotide + 5,6,7,8-tetrahydrobiopterin  (cytosol)
   Genes: CCO37_RS01735 or CCO37_RS01740
   MetaNetX MNXR97436

2. GTP Cyclohydrolase I, EC 3.5.4.16
   GTP + Water → 7,8-dihydroneopterin 3-triphosphate(4-) + Formate + proton  (cytosol)
   Genes: 887293.3.1436_1.peg
   Rhea 17476; KEGG R00424; MetaNetX MNXR100453

3. NADPH:6, 7-Dihydropteridine Oxidoreductase Ec:1.5.1.34
   6,7-dihydrobiopterin + proton + Nicotinamide adenine dinucleotide phosphate - reduced → Nicotinamide adenine dinucleotide phosphate + 5,6,7,8-tetrahydrobiopterin  (cytosol)
   Genes: CCO37_RS01740 or CCO37_RS01735
   MetaNetX MNXR105334

Genes: CCO37_RS01735, CCO37_RS01740, 887293.3.1436_1.peg